One subsystem of 355277.4.JB197 (O2U/Lepto-Gluc-Metab), a genome-scale metabolic model of an organism or community that the file does not name: 27 reactions and 33 genes.
The model file names no subsystems; reactions are grouped by the subsystem or pathway that their identifiers have in BiGG, VMH, KEGG or MetaCyc, so a group may be only a fragment of its pathway.
Identifiers like lbj:LBJ_0053 are KEGG genes, often of other species, which seem to stand in for this genome's matching genes.

1. Serine Acetyltransferase, EC 2.3.1.30
   Acetyl-CoA + L-Serine <=> O-Acetyl-L-serine + CoA  (cytosol)
   Genes: lbj:LBJ_0053

2. Cysteine Synthase, EC 2.5.1.47, 2.5.1.65
   H2S + O-Acetyl-L-serine => Acetate + L-Cysteine  (cytosol)
   Genes: lbj:LBJ_1227 or lbj:LBJ_1097 or lmay:DPV73_13490

3. CGT, EC 2.6.1.1, 2.6.1.3
   Mercaptopyruvate + L-Glutamate <=> 2-Oxoglutarate + L-Cysteine  (cytosol)
   Genes: pmut:DPM13_18890 or lbj:LBJ_1882 or arca:HC352_07250 or gim:F1728_26440

4. L-Cysteate:2-oxoglutarate aminotransferase, EC 2.6.1.1
   L-Cysteate + 2-Oxoglutarate <=> 3-Sulfopyruvate + L-Glutamate  (cytosol)
   Genes: pmut:DPM13_18890 or lbj:LBJ_1882 or arca:HC352_07250 or gim:F1728_26440

5. 3-Sulfino-L-Alanine:2-Oxoglutarate Aminotransferase, EC 2.6.1.1
   3-Sulfinoalanine + 2-Oxoglutarate <=> 3-Sulfinopyruvate + L-Glutamate  (cytosol)
   Genes: pmut:DPM13_18890 or lbj:LBJ_1882 or arca:HC352_07250 or gim:F1728_26440

6. (R)-2-hydroxyacid:NAD+ oxidoreductase, EC 1.1.1.272, 1.1.1.337
   (2R)-3-Sulfolactate + NAD <=> NADH + H+ + 3-Sulfopyruvate  (cytosol)
   Genes: lbj:LBJ_1874

7. O-Acetyl-L-Homoserine Succinate-Lyase (Adding Cysteine), EC 2.5.1.48
   O-Acetyl-L-homoserine + L-Cysteine => Acetate + H+ + Cystathionine  (cytosol)
   Genes: lbj:LBJ_0092

8. O-Succinylhomoserine (Thiol)-Lyase, EC 2.5.1.48, 4.2.99.9
   L-Cysteine + O-Succinyl-L-homoserine => (2R)-2-azaniumyl-4-{[(2R)-2-azaniumyl-2-carboxylatoethyl]sulfanyl}butanoate + Succinate + H+  (cytosol)
   Genes: lbj:LBJ_0092

9. 3-Mercaptopyruvate:cyanide sulfurtransferase, EC 2.8.1.2
   Sulfite + Mercaptopyruvate <=> Pyruvate + H2S2O3  (cytosol)
   Genes: lbj:LBJ_2050

10. Homoserine O-Succinyltransferase, EC 2.3.1.46
   L-Homoserine + Succinyl-CoA => CoA + O-Succinyl-L-homoserine  (cytosol)
   Genes: pbas:SMSP2_01647 or lbj:LBJ_1944

11. METBALT-RXN, EC 2.5.1.48, 4.3.1.-
   O-Succinyl-L-homoserine + H2O => NH3 + Succinate + H+ + 2-Oxobutyrate  (cytosol)
   Genes: lbj:LBJ_0092

12. Acetyl-CoA:L-homoserine O-acetyltransferase, EC 2.3.1.31
   Acetyl-CoA + L-Homoserine => CoA + O-Acetyl-L-homoserine  (cytosol)
   Genes: pbas:SMSP2_01647 or lbj:LBJ_1944

13. 5-Methylthio-5-deoxy-D-ribose-1-phosphate ketol-isomerase, EC 5.3.1.23
   methylthioribose-1-phosphate <=> methylthioribulose-1-phosphate  (cytosol)
   Genes: lbj:LBJ_2026

14. S-Methyl-5-thio-D-ribulose-1-phosphate hydro-lyase, EC 4.2.1.109
   methylthioribulose-1-phosphate => 2,3-diketo5-methylthio-1-phosphopentane + H2O  (cytosol)
   Genes: lbj:LBJ_4218

15. 5-(Methylthio)-2,3-Dioxopentyl-Phosphate Phosphohydrolase (Isomerizing), EC 3.1.3.77
   2,3-diketo5-methylthio-1-phosphopentane + H2O => 1,2-dihydroxy-3-keto-5-methylthiopentene + Phosphate  (cytosol)
   Genes: lbj:LBJ_2207

16. 1,2-Dihydroxy-5-(Methylthio)Pent-1-En-3-One:Oxygen Oxidoreductase, EC 1.13.11.54
   O2 + 1,2-dihydroxy-3-keto-5-methylthiopentene => 4-methylthio 2-oxobutyrate + Formate + 2 H+  (cytosol)
   Genes: lbj:LBJ_4219

17. DNA (cytosine-5-)-methyltransferase, EC 2.1.1.37
   DNA cytosine + S-Adenosyl-L-methionine <=> DNA 5-methylcytosine + S-Adenosyl-homocysteine + H+  (cytosol)
   Genes: dsw:QR90_05065 or cjt:EG359_14410

18. S-Adenosyl-L-homocysteine homocysteinylribohydrolase, EC 3.2.2.9
   H2O + S-Adenosyl-homocysteine <=> S-Ribosylhomocysteine + Adenine  (cytosol)
   Genes: hfr:G5S34_23175 or rce:RC1_0642 or toc:Toce_1656

19. S-Methyl-5'-Thioadenosine:Phosphate S-Methyl-5-Thio-Alpha-D-Ribosyl-Transferase, EC 2.4.2.28
   methylthioribose-1-phosphate + Adenine => 5-Methylthioadenosine + Phosphate  (cytosol)
   Genes: thep:DYI95_005460 or lbj:LBJ_2920

20. Putrescine Aminopropyltransferase, EC 2.5.1.16
   Putrescine + S-Adenosylmethioninamine <=> Spermidine + H+ + 5-Methylthioadenosine  (cytosol)
   Genes: lbj:LBJ_4228 or lbj:LBJ_2595

21. S-Adenosylmethioninamine:Spermidine 3-Aminopropyltransferase, EC 2.5.1.16, 2.5.1.22
   Spermine + H+ + 5-Methylthioadenosine <=> Spermidine + S-Adenosylmethioninamine  (cytosol)
   Genes: lbj:LBJ_4228 or lbj:LBJ_2595

22. 5'-methylthioadenosine nucleosidase, EC 3.2.2.16, 3.2.2.9
   H2O + 5-Methylthioadenosine <=> 5-Methylthio-D-ribose + Adenine  (cytosol)
   Genes: hfr:G5S34_23175 or rce:RC1_0642 or toc:Toce_1656

23. ADENOSYLHOMOCYSTEINASE-RXN, EC 3.3.1.1
   H2O + S-Adenosyl-homocysteine <=> Homocysteine + Adenosine  (cytosol)
   Genes: lbj:LBJ_4089

24. 5-Methyltetrahydrofolate:L-homocysteine S-methyltransferase, EC 2.1.1.13
   Homocysteine + 5-Methyltetrahydrofolate <=> L-Methionine + Tetrahydrofolate  (cytosol)
   Genes: pls:VT03_00610 or lbj:LBJ_4091

25. Methionine Adenosyltransferase, EC 2.5.1.6
   H2O + ATP + L-Methionine => Phosphate + PPi + S-Adenosyl-L-methionine + H+  (cytosol)
   Genes: lbj:LBJ_1645

26. Adenosylmethionine Decarboxylase, EC 4.1.1.50
   S-Adenosyl-L-methionine + H+ => CO2 + S-Adenosylmethioninamine  (cytosol)
   Genes: lil:LB_312a or dto:TOL2_C19140

27. L-Methionine methanethiol-lyase (deaminating), EC 4.4.1.11
   H2O + L-Methionine => MTTL + NH3 + 2-Oxobutyrate  (cytosol)
   Genes: cbi:CLJ_B0032

Subsystem: Cysteine and methionine metabolism